A KEGG organism pathway
Organism: Mesorhizobium sp. Pch-S (Prokaryotes > Bacteria > Alphaproteobacteria > Mesorhizobium)
Genes are placed on KEGG's reference pathway by orthology. The organism may not use every step.

Reactions
- 4-Methylcatechol => 2-Hydroxy-5-methyl-cis,cis-muconic semialdehyde. 4-Methylcatechol + Oxygen <=> 2-Hydroxy-5-methyl-cis,cis-muconic semialdehyde (R05295, EC 1.13.11.2). Catalysed by catechol 2,3-dioxygenase: C1M53_30985.
- 2-Hydroxy-5-methyl-cis,cis-muconate <=> 2-Oxo-5-methyl-cis-muconate (R05389, EC 5.3.2.6). Catalysed by 4-oxalocrotonate tautomerase: C1M53_08115, C1M53_16755.
- Toluate => cis-1,2-Dihydroxy-4-methylcyclohexa-3,5-diene-1-carboxylate. Toluate + Oxygen + NADH + H+ <=> cis-1,2-Dihydroxy-4-methylcyclohexa-3,5-diene-1-carboxylate + NAD+ (R05290, EC 1.14.12.-). Catalysed by benzoate/toluate 1,2-dioxygenase reductase component: C1M53_19675.
- o-Toluate => 1,2-Dihydroxy-6-methylcyclohexa-3,5-dienecarboxylate. o-Toluate + Oxygen + NADH + H+ <=> 1,2-Dihydroxy-6-methylcyclohexa-3,5-dienecarboxylate + NAD+ (R05428, EC 1.14.12.-). Catalysed by benzoate/toluate 1,2-dioxygenase reductase component: C1M53_19675.
- m-Methylbenzoate => 1,6-Dihydroxy-5-methylcyclohexa-2,4-dienecarboxylate. m-Methylbenzoate + NADH + Oxygen + H+ <=> 1,6-Dihydroxy-5-methylcyclohexa-2,4-dienecarboxylate + NAD+ (R05665, EC 1.14.12.-). Catalysed by benzoate/toluate 1,2-dioxygenase reductase component: C1M53_19675.
- Toluate => cis-1,2-Dihydroxy-4-methylcyclohexa-3,5-diene-1-carboxylate. Toluate + Oxygen + NADPH + H+ <=> cis-1,2-Dihydroxy-4-methylcyclohexa-3,5-diene-1-carboxylate + NADP+ (R05291, EC 1.14.12.-). Catalysed by benzoate/toluate 1,2-dioxygenase reductase component: C1M53_19675.
- 2,3-Dihydroxytoluene => 2-Hydroxy-6-keto-2,4-heptadienoate. 2,3-Dihydroxytoluene + Oxygen <=> 2-Hydroxy-6-keto-2,4-heptadienoate (R04089, EC 1.13.11.2). Catalysed by catechol 2,3-dioxygenase: C1M53_30985.

Name of this pathway: Xylene degradation - Mesorhizobium sp. Pch-S
KEGG pathway mesp00622
Class: Metabolism > Xenobiotics biodegradation and metabolism
